AGORA2 Enterococcus faecium UAA716: Vitamin B2 metabolism
Organism: Enterococcus faecium UAA716
4 reactions and 7 genes.

1. Ferroxidase (FERO), EC 1.16.3.1
   4 Fe2+ + 4 proton + O2 → 4 Fe3+ + 2 Water  (cytosol)
   Genes: SK1_RS09460 or SK1_RS04945 or SK1_RS08055

2. GTP diphosphokinase (GTPDPK), EC 2.7.6.5
   ATP + GTP → AMP + Guanosine 3-diphosphate 5-triphosphate + proton  (cytosol)
   Genes: (SK1_RS17365 or SK1_RS16205) or SK1_RS16100

3. Riboflavin Kinase (RBFK), EC 2.7.1.26
   ATP + Riboflavin → ADP + FMN + proton  (cytosol)
   Genes: 1157455.3.1129_17_19.peg

4. FMN Adenylyltransferase (FMNAT), EC 2.7.7.2
   ATP + FMN + proton → Flavin adenine dinucleotide oxidized + Diphosphate  (cytosol)
   Genes: 1157455.3.1129_17_19.peg